# Cardiolipin Biosynthesis CL(a-13:0/i-16:0/i-15:0/a-13:0)[rac] (PW601120)

Organism: Bos taurus
Category: Metabolic
Propagated by homology from PW455913

## Summary
Cardiolipin (CL) is an important component of the inner mitochondrial membrane where it constitutes about 20% of the total lipid composition. It is essential for the optimal function of numerous enzymes that are involved in mitochondrial energy metabolism (Wikipedia). Cardiolipin biosynthesis occurs mainly in the mitochondria, but there also exists an alternative synthesis route for CDP-diacylglycerol that takes place in the endoplasmic reticulum. This second route may supplement this pathway. All membrane-localized enzymes are coloured dark green in the image. First, dihydroxyacetone phosphate (or glycerone phosphate) from glycolysis is used by the cytosolic enzyme glycerol-3-phosphate dehydrogenase [NAD(+)] to synthesize sn-glycerol 3-phosphate. Second, the mitochondrial outer membrane enzyme glycerol-3-phosphate acyltransferase esterifies an acyl-group to the sn-1 position of sn-glycerol 3-phosphate to form 1-acyl-sn-glycerol 3-phosphate (lysophosphatidic acid or LPA). Third, the enzyme 1-acyl-sn-glycerol-3-phosphate acyltransferase converts LPA into phosphatidic acid (PA or 1,2-diacyl-sn-glycerol 3-phosphate) by esterifying an acyl-group to the sn-2 position of the glycerol backbone. PA is then transferred to the inner mitochondrial membrane to continue cardiolipin synthesis. Fourth, magnesium-dependent phosphatidate cytidylyltransferase catalyzes the conversion of PA into CDP-diacylglycerol. Fifth, CDP-diacylglycerol--glycerol-3-phosphate 3-phosphatidyltransferase synthesizes phosphatidylglycerophosphate (PGP). Sixth, phosphatidylglycerophosphatase and protein-tyrosine phosphatase dephosphorylates PGP to form phosphatidylglycerol (PG). Last, cardiolipin synthase catalyzes the synthesis of cardiolipin by transferring a phosphatidyl group from a second CDP-diacylglycerol to PG. It requires a divalent metal cation cofactor.

## Reactions among these elements
1. Dihydroxyacetone phosphate + NADH => Glycerol 3-phosphate + NAD; enzyme: Glycerol-3-phosphate dehydrogenase [NAD(+)], cytoplasmic (GPD1)
2. Anteisotridecanoyl-CoA + Glycerol 3-phosphate => Coenzyme A + LysoPA(a-13:0/0:0); enzyme: Glycerol-3-phosphate acyltransferase
3. LysoPA(a-13:0/0:0) + Isohexadecanoyl-CoA => PA(a-13:0/i-16:0) + Coenzyme A; enzyme: 1-Acyl-sn-glycerol-3-phosphate acyltransferase epsilon
4. Cytidine triphosphate + PA(a-13:0/i-16:0) => Pyrophosphate + CDP-DG(a-13:0/i-16:0); enzyme: Phosphatidate cytidylyltransferase 2
5. CDP-DG(a-13:0/i-16:0) + Glycerol 3-phosphate => PGP(a-13:0/i-16:0) + Cytidine monophosphate; enzyme: CDP-diacylglycerol--glycerol-3-phosphate 3-phosphatidyltransferase, mitochondrial

## Proteins
Glycerol-3-phosphate dehydrogenase [NAD(+)], cytoplasmic (GPD1, Q5EA88); Glycerol-3-phosphate dehydrogenase [NAD(+)], cytoplasmic (GPD1, Q2HJE6); Phosphatidate cytidylyltransferase 2 (CDS2, A0JNC1); CDP-diacylglycerol--glycerol-3-phosphate 3-phosphatidyltransferase, mitochondrial (PGS1, Q2KJ28); Glycerol-3-phosphate acyltransferase; 1-Acyl-sn-glycerol-3-phosphate acyltransferase epsilon; Phosphatidylglycerophosphatase and protein-tyrosine phosphatase 1; Cardiolipin synthase

## Genes in the diagram
GPAM, AGPAT4, PTPMT1, CRLS1

## Metabolites
Anteisotridecanoyl-CoA; CDP-DG(a-13:0/i-16:0); CDP-DG(i-15:0/a-13:0); Coenzyme A; Cytidine monophosphate; Cytidine triphosphate; Dihydroxyacetone phosphate; Glycerol 3-phosphate; Hydrogen Ion; Isohexadecanoyl-CoA; LysoPA(a-13:0/0:0); NAD; NADH; PA(a-13:0/i-16:0); PG(16:0/16:0); PGP(a-13:0/i-16:0); Phosphate; Pyrophosphate; Water